Cardiolipin Biosynthesis CL(i-13:0/a-13:0/i-21:0/i-24:0) (SMP0055549, PW056466)

Organism: Homo sapiens
Category: Metabolite Pathway / Disease

Summary
Cardiolipin (CL) is an important component of the inner mitochondrial membrane where it constitutes about 20% of the total lipid composition. It is essential for the optimal function of numerous enzymes that are involved in mitochondrial energy metabolism. (Wikipedia) Cardiolipin biosynthesis occurs mainly in the mitochondria, but there also exists an alternative synthesis route for CDP-diacylglycerol that takes place in the endoplasmic reticulum. This second route may supplement this pathway. All membrane-localized enzymes are coloured dark green in the image. First, dihydroxyacetone phosphate (or glycerone phosphate) from glycolysis is used by the cytosolic enzyme glycerol-3-phosphate dehydrogenase [NAD(+)] to synthesize sn-glycerol 3-phosphate. Second, the mitochondrial outer membrane enzyme glycerol-3-phosphate acyltransferase esterifies an acyl-group to the sn-1 position of sn-glycerol 3-phosphate to form 1-acyl-sn-glycerol 3-phosphate (lysophosphatidic acid or LPA). Third, the enzyme 1-acyl-sn-glycerol-3-phosphate acyltransferase converts LPA into phosphatidic acid (PA or 1,2-diacyl-sn-glycerol 3-phosphate) by esterifying an acyl-group to the sn-2 position of the glycerol backbone. PA is then transferred to the inner mitochondrial membrane to continue cardiolipin synthesis. Fourth, magnesium-dependent phosphatidate cytidylyltransferase catalyzes the conversion of PA into CDP-diacylglycerol. Fifth, CDP-diacylglycerol--glycerol-3-phosphate 3-phosphatidyltransferase synthesizes phosphatidylglycerophosphate (PGP). Sixth, phosphatidylglycerophosphatase and protein-tyrosine phosphatase dephosphorylates PGP to form phosphatidylglycerol (PG). Last, cardiolipin synthase catalyzes the synthesis of cardiolipin by transferring a phosphatidyl group from a second CDP-diacylglycerol to PG. It requires a divalent metal cation cofactor. Newly synthesized cardiolipins undergo remodeling, a process carried out by the enzyme tafazzin. A mutated tafazzin gene disrupts this post-synthetic remodeling and causes Barth syndrome (BTHS), an X-linked human disease (PMID: 16973164). BTHS patients seem to lack acyl specificity and consequently, many potential cardiolipin species can exist (PMID: 16226238).

Steps
1. NADH + Dihydroxyacetone phosphate + Hydrogen Ion => NAD + Glycerol 3-phosphate; catalyst: Glycerol-3-phosphate dehydrogenase [NAD(+)], cytoplasmic (GPD1)
2. Isotridecanoyl-CoA + Glycerol 3-phosphate => Coenzyme A + LPA(i-13:0/0:0); catalyst: Glycerol-3-phosphate acyltransferase 1, mitochondrial (GPAM)
3. Anteisotridecanoyl-CoA + LPA(i-13:0/0:0) => Coenzyme A + PA(i-13:0/a-13:0); catalyst: 1-acyl-sn-glycerol-3-phosphate acyltransferase epsilon (AGPAT5)
4. Cytidine triphosphate + PA(i-13:0/a-13:0) => CDP-DG(i-13:0/a-13:0) + Pyrophosphate; catalyst: Phosphatidate cytidylyltransferase 2 (CDS2); EC 2.7.7.41
5. CDP-DG(i-13:0/a-13:0) + Glycerol 3-phosphate => Cytidine monophosphate + PGP(i-13:0/a-13:0); catalyst: CDP-diacylglycerol--glycerol-3-phosphate 3-phosphatidyltransferase, mitochondrial (PGS1); EC 2.7.8.5
6. PGP(i-13:0/a-13:0) + Water => PG(i-13:0/a-13:0) + Phosphate; catalyst: Phosphatidylglycerophosphatase and protein-tyrosine phosphatase 1 (PTPMT1)
7. CDP-DG(i-21:0/i-24:0) + PG(i-13:0/a-13:0) => Cytidine monophosphate + CL(i-13:0/a-13:0/i-21:0/i-24:0); catalyst: Cardiolipin synthase (CRLS1)

Linked pathways
Glycolysis via Dihydroxyacetone phosphate

Proteins
Phosphatidate cytidylyltransferase 2 (CDS2, O95674); Cardiolipin synthase (CRLS1, Q9UJA2); CDP-diacylglycerol--glycerol-3-phosphate 3-phosphatidyltransferase, mitochondrial (PGS1, Q32NB8); Glycerol-3-phosphate acyltransferase 1, mitochondrial (GPAM, Q9HCL2); Glycerol-3-phosphate dehydrogenase [NAD(+)], cytoplasmic (GPD1, P21695); Phosphatidylglycerophosphatase and protein-tyrosine phosphatase 1 (PTPMT1, Q8WUK0); 1-acyl-sn-glycerol-3-phosphate acyltransferase epsilon (AGPAT5, Q9NUQ2)

Metabolites
Anteisotridecanoyl-CoA; CDP-DG(i-13:0/a-13:0); CDP-DG(i-21:0/i-24:0); CL(i-13:0/a-13:0/i-21:0/i-24:0); Coenzyme A; Cytidine monophosphate; Cytidine triphosphate; Dihydroxyacetone phosphate; Glycerol 3-phosphate; Hydrogen Ion; Isotridecanoyl-CoA; LPA(i-13:0/0:0); NAD; NADH; PA(i-13:0/a-13:0); PG(i-13:0/a-13:0); PGP(i-13:0/a-13:0); Phosphate; Pyrophosphate; Water

References
PMID 16678169, PMID 21173190, PMID 22409430, PMID 18238778, PMID 16460752, PMID 24549054, PMID 7772607, PMID 14702039, PMID 17974005